ecModel_batch (SysBioChalmers/EnzymeConstrained_humanModels): Vitamin B6 metabolism
Organism: Homo sapiens
15 reactions and 6 genes.

- H2O + pyridoxal-phosphate -> pmet_HMR_4064 in the cytosol. (arm), encoded by SH3BP1 or ENSG00000213160 or PDXP.
- pmet_HMR_4064 [cytosol] + 0.00018275 prot_Q9Y3L3 [extracellular] -> Pi [cytosol] + pyridoxal [cytosol]. (No1), encoded by SH3BP1.
- ATP [cytosol] + pyridoxal [cytosol] + 4.5687e-05 prot_O00764 [extracellular] -> ADP [cytosol] + H+ [cytosol] + pyridoxal-phosphate [cytosol]. (No1), encoded by PDXK.
- H2O2 [cytosol] + pyridoxal [cytosol] + 0.0013889 prot_Q9NVS9 [extracellular] -> O2 [cytosol] + pyridoxine [cytosol]. (No1), encoded by PNPO.
- ATP [cytosol] + pyridoxine [cytosol] + 4.5687e-05 prot_O00764 [extracellular] -> ADP [cytosol] + H+ [cytosol] + pyridoxine-phosphate [cytosol]. (No1), encoded by PDXK.
- O2 [cytosol] + pyridoxine-phosphate [cytosol] + 0.0013889 prot_Q9NVS9 [extracellular] -> H2O2 [cytosol] + pyridoxal-phosphate [cytosol]. (No1), encoded by PNPO.
- H2O [cytosol] + pyridoxine-phosphate [cytosol] + 0.00018275 prot_Q96GD0 [extracellular] -> Pi [cytosol] + pyridoxine [cytosol]. (No1), encoded by PDXP.
- O2 [cytosol] + pyridoxine [cytosol] + 0.0013889 prot_Q9NVS9 [extracellular] -> H2O2 [cytosol] + pyridoxal [cytosol]. (reversible) (No1), encoded by PNPO.
- H2O [cytosol] + O2 [cytosol] + pyridoxal [cytosol] + 9.2593e-06 prot_Q06278 [extracellular] -> 4-pyridoxate [cytosol] + H2O2 [cytosol]. (No1), encoded by AOX1.
- pmet_HMR_4064 [cytosol] + 0.00018275 prot_Q8NBE8 [extracellular] -> Pi [cytosol] + pyridoxal [cytosol]. (No2), encoded by ENSG00000213160.
- pmet_HMR_4064 [cytosol] + 0.00018275 prot_Q96GD0 [extracellular] -> Pi [cytosol] + pyridoxal [cytosol]. (No3), encoded by PDXP.
- ATP [cytosol] + pyridoxamine [cytosol] + 0.0001462 prot_O00764 [extracellular] -> ADP [cytosol] + H+ [cytosol] + pyridoxamine-phosphate [cytosol]. (No1), encoded by PDXK.
- H2O [cytosol] + O2 [cytosol] + pyridoxamine-phosphate [cytosol] + 0.0013889 prot_Q9NVS9 [extracellular] -> H+ [cytosol] + H2O2 [cytosol] + NH3 [cytosol] + pyridoxal-phosphate [cytosol]. (No1), encoded by PNPO.
- H2O [cytosol] + pyridoxamine-phosphate [cytosol] + 0.00018275 prot_Q96GD0 [extracellular] -> Pi [cytosol] + pyridoxamine [cytosol]. (No1), encoded by PDXP.
- H2O [cytosol] + O2 [cytosol] + pyridoxamine [cytosol] + 0.0013889 prot_Q9NVS9 [extracellular] -> H+ [cytosol] + H2O2 [cytosol] + NH3 [cytosol] + pyridoxal [cytosol]. (No1), encoded by PNPO.